Pathway: Exopolysaccharide biosynthesis - Bacillus subtilis subsp. subtilis JH642
KEGG pathway bsul00543
Organism: Bacillus subtilis subsp. subtilis JH642 (Prokaryotes > Bacteria > Bacilli > Bacillus)
The steps and any description are KEGG's general ones. This genome's genes are matched to them by orthology.
Class: Metabolism > Glycan biosynthesis and metabolism

[Genes]
- cysE (BSUA_00121): serine acetyltransferase [K00640; EC 2.3.1.30]
- tagO (BSUA_03784): UDP-N-acetylglucosamine:undecaprenyl-P N-acetylglucosaminyl-1-P transferase [K02851; EC 2.7.8.33, 2.7.8.35]
